Inositol phosphate metabolism in Ruminococcaceae bacterium UBA5891 (metagenomic species pangenome msp_0904)
Subsystem of Gut microbiome atlas model msp_0904, a genome-scale metabolic model of Ruminococcaceae bacterium UBA5891 (metagenomic species pangenome msp_0904). It holds 3 reactions.
The model file names no subsystems; reactions are grouped by the subsystem or pathway that their identifiers have in BiGG, VMH, KEGG or MetaCyc, so a group may be only a fragment of its pathway.

1. myo-Inositol 1-phosphate phosphahydrolase (rxn00881), EC 3.1.3.25
   H2O + Inositol 1-phosphate => Phosphate + H+ + L-Inositol  (cytosol)

2. myo-Inositol 4-phosphate phosphahydrolase (rxn00882), EC 3.1.3.25
   H2O + Inositol 4-phosphate => Phosphate + H+ + L-Inositol  (cytosol)

3. 2,4,6/3,5-Pentahydroxycyclohexanone hydro-lyase (rxn02007), EC 4.2.1.44
   2-Inosose => H2O + DKDI  (cytosol)